A KEGG organism pathway
Organism: Phaeobacter inhibens 2.10 (Prokaryotes > Bacteria > Alphaproteobacteria > Phaeobacter)
The steps and any description are KEGG's general ones. This genome's genes are matched to them by orthology.

## Reactions
  Anthranilate => Anthraniloyl-CoA. ATP + Anthranilate + CoA <=> AMP + Diphosphate + Anthraniloyl-CoA (R00982, EC 6.2.1.32). Catalysed by 2-aminobenzoate-CoA ligase: PGA2_c21390.
  Anthraniloyl-CoA => 2-Amino-5-oxocyclohex-1-enecarbonyl-CoA. Anthraniloyl-CoA + Oxygen + 2 NADH + 2 H+ <=> 2-Amino-5-oxocyclohex-1-enecarbonyl-CoA + H2O + 2 NAD+ (R03998, EC 1.14.13.40). Catalysed by anthraniloyl-CoA monooxygenase: PGA2_c21440.
  Anthraniloyl-CoA => 2-Amino-5-oxocyclohex-1-enecarbonyl-CoA. Anthraniloyl-CoA + Oxygen + 2 NADPH + 2 H+ <=> 2-Amino-5-oxocyclohex-1-enecarbonyl-CoA + H2O + 2 NADP+ (R03999, EC 1.14.13.40). Catalysed by anthraniloyl-CoA monooxygenase: PGA2_c21440.
  Benzonitrile => Benzamide. Benzonitrile + H2O <=> Benzamide (R05596, EC 4.2.1.84). Catalysed by nitrile hydratase subunit alpha: nthA (PGA2_c21900); nitrile hydratase subunit beta: nthB (PGA2_c21890).
  Benzamide => Benzoate. Benzamide + H2O <=> Benzoate + Ammonia (R05590, EC 3.5.1.4). Catalysed by amidase: PGA2_c11890, PGA2_c19150.

Name of this pathway: Aminobenzoate degradation - Phaeobacter inhibens 2.10
KEGG pathway pgl00627
Class: Metabolism > Xenobiotics biodegradation and metabolism
